A KEGG organism pathway
Organism: Microbacterium aurugineum (Prokaryotes > Bacteria > Actinomycetota > Microbacterium)
Genes are placed on KEGG's reference pathway by orthology. The organism may not use every step.

## Reaction sequence 1
1) UMP <=> UDP. ATP + UMP <=> ADP + UDP (R00158, EC 2.7.4.22). Catalysed by uridylate kinase: pyrH (KV397_08690).
2) UDP <=> UTP. ATP + UDP <=> ADP + UTP (R00156, EC 2.7.4.6). Catalysed by nucleoside-diphosphate kinase: ndk (KV397_06690).
3) UTP => CTP. ATP + UTP + Ammonia <=> ADP + Orthophosphate + CTP (R00571, EC 6.3.4.2). Catalysed by CTP synthase: KV397_05830. Alternatively: ATP + UTP + L-Glutamine + H2O <=> ADP + Orthophosphate + CTP + L-Glutamate (R00573, EC 6.3.4.2). Catalysed by CTP synthase: KV397_05830.
4) CTP <=> CDP. ATP + CDP <=> ADP + CTP (R00570, EC 2.7.4.6). Catalysed by nucleoside-diphosphate kinase: ndk.

## Reaction sequence 2
1) L-Aspartate => Iminoaspartate. L-Aspartate + Oxygen <=> Iminoaspartate + Hydrogen peroxide (R00481, EC 1.4.3.16). Catalysed by L-aspartate oxidase: nadB (KV397_10925).
2) Iminoaspartate => Quinolinate. Quinolinate + 2 H2O + Orthophosphate <=> Iminoaspartate + Glycerone phosphate (R04292, EC 2.5.1.72). Catalysed by quinolinate synthase: nadA (KV397_10920).
3) Quinolinate => Nicotinate D-ribonucleotide. Nicotinate D-ribonucleotide + Diphosphate + CO2 <=> Quinolinate + 5-Phospho-alpha-D-ribose 1-diphosphate (R03348, EC 2.4.2.19). Catalysed by nicotinate-nucleotide pyrophosphorylase (carboxylating): nadC (KV397_10930).
4) Nicotinate D-ribonucleotide => Deamino-NAD+. ATP + Nicotinate D-ribonucleotide <=> Diphosphate + Deamino-NAD+ (R03005, EC 2.7.7.18). Catalysed by nicotinate-nucleotide adenylyltransferase: nadD (KV397_06740).
5) Deamino-NAD+ => NAD+. ATP + Deamino-NAD+ + Ammonia <=> AMP + Diphosphate + NAD+ (R00189, EC 6.3.1.5). Catalysed by NAD+ synthase: nadE (KV397_13355).

## Reaction sequence 3
1) Pantothenate => D-4'-Phosphopantothenate. ATP + Pantothenate <=> ADP + D-4'-Phosphopantothenate (R03018, EC 2.7.1.33). Catalysed by type I pantothenate kinase: coaA (KV397_12725).
2) D-4'-Phosphopantothenate => (R)-4'-Phosphopantothenoyl-L-cysteine. CTP + D-4'-Phosphopantothenate + L-Cysteine <=> CMP + Diphosphate + (R)-4'-Phosphopantothenoyl-L-cysteine (R04231, EC 6.3.2.5). Catalysed by phosphopantothenoylcysteine decarboxylase / phosphopantothenate---cysteine ligase: coaBC (KV397_01190).
3) (R)-4'-Phosphopantothenoyl-L-cysteine => Pantetheine 4'-phosphate. (R)-4'-Phosphopantothenoyl-L-cysteine <=> Pantetheine 4'-phosphate + CO2 (R03269, EC 4.1.1.36). Catalysed by phosphopantothenoylcysteine decarboxylase / phosphopantothenate---cysteine ligase: coaBC.
4) Pantetheine 4'-phosphate => Dephospho-CoA. ATP + Pantetheine 4'-phosphate <=> Diphosphate + Dephospho-CoA (R03035, EC 2.7.7.3). Catalysed by pantetheine-phosphate adenylyltransferase: coaD (KV397_08895).
5) Dephospho-CoA => CoA. ATP + Dephospho-CoA <=> ADP + CoA (R00130, EC 2.7.1.24). Catalysed by dephospho-CoA kinase: coaE (KV397_06470).

## Reaction sequence 4
1) IMP => N6-(1,2-Dicarboxyethyl)-AMP. GTP + IMP + L-Aspartate <=> GDP + Orthophosphate + N6-(1,2-Dicarboxyethyl)-AMP (R01135, EC 6.3.4.4). Catalysed by adenylosuccinate synthase: KV397_16255.
2) N6-(1,2-Dicarboxyethyl)-AMP => AMP. N6-(1,2-Dicarboxyethyl)-AMP <=> Fumarate + AMP (R01083, EC 4.3.2.2). Catalysed by adenylosuccinate lyase: purB (KV397_00445).
3) AMP => ADP. ATP + AMP <=> 2 ADP (R00127, EC 2.7.4.3). Catalysed by adenylate kinase: KV397_03605.
4) ADP => ATP. ATP + NDP <=> ADP + Nucleoside triphosphate (R00331, EC 2.7.4.6). Catalysed by nucleoside-diphosphate kinase: ndk.

## Reaction sequence 5
1) Octanoyl-[acp] => [Lipoyl-carrier protein E2]-N6-octanoyl-L-lysine. Octanoyl-[acp] + Lipoyl-carrier protein E2 <=> [Lipoyl-carrier protein E2]-N6-octanoyl-L-lysine + Acyl-carrier protein (R12427, EC 2.3.1.181). Catalysed by lipoyl(octanoyl) transferase: lipB (KV397_08830).
2) [Lipoyl-carrier protein E2]-N6-octanoyl-L-lysine => Enzyme N6-(dihydrolipoyl)lysine. [Lipoyl-carrier protein E2]-N6-octanoyl-L-lysine + [Fe-S] cluster scaffold protein carrying a [4Fe-4S]2+ cluster + 2 S-Adenosyl-L-methionine + 2 Reduced [2Fe-2S] ferredoxin + 8 H+ <=> Enzyme N6-(dihydrolipoyl)lysine + [Fe-S] cluster scaffold protein + 2 Hydrogen sulfide + 4 Fe2+ + 2 L-Methionine + 2 5'-Deoxyadenosine + 2 Oxidized [2Fe-2S] ferredoxin (R12423, EC 2.8.1.8). Catalysed by lipoyl synthase: lipA (KV397_08835).
3) From the substrate of step 1: Octanoyl-[acp] => [Glycine cleavage system H]-N6-octanoyl-L-lysine. Octanoyl-[acp] + Glycine cleavage system H <=> [Glycine cleavage system H]-N6-octanoyl-L-lysine + Acyl-carrier protein (R12428, EC 2.3.1.181). Catalysed by lipoyl(octanoyl) transferase: lipB.
4) [Glycine cleavage system H]-N6-octanoyl-L-lysine => Dihydrolipoylprotein. [Glycine cleavage system H]-N6-octanoyl-L-lysine + [Fe-S] cluster scaffold protein carrying a [4Fe-4S]2+ cluster + 2 S-Adenosyl-L-methionine + 2 Reduced [2Fe-2S] ferredoxin + 8 H+ <=> Dihydrolipoylprotein + [Fe-S] cluster scaffold protein + 2 Hydrogen sulfide + 4 Fe2+ + 2 L-Methionine + 2 5'-Deoxyadenosine + 2 Oxidized [2Fe-2S] ferredoxin (R12424, EC 2.8.1.8). Catalysed by lipoyl synthase: lipA.

## Reaction sequence 6 (genes listed for only part of it)
1) L-Glutamate => L-Glutamyl-tRNA(Glu). tRNA(Glu) + L-Glutamate + ATP <=> L-Glutamyl-tRNA(Glu) + Diphosphate + AMP (R05578, EC 6.1.1.17). Catalysed by glutamyl-tRNA synthetase: gltX (KV397_09050).
2) L-Glutamyl-tRNA(Glu) => (S)-4-Amino-5-oxopentanoate. L-Glutamyl-tRNA(Glu) + NADPH + H+ <=> (S)-4-Amino-5-oxopentanoate + tRNA(Glu) + NADP+ (R04109, EC 1.2.1.70). Catalysed by glutamyl-tRNA reductase: KV397_01515.
3) (S)-4-Amino-5-oxopentanoate => 5-Aminolevulinate. 5-Aminolevulinate <=> (S)-4-Amino-5-oxopentanoate (R02272, EC 5.4.3.8). Catalysed by glutamate-1-semialdehyde 2,1-aminomutase: KV397_01575.
4) 5-Aminolevulinate => Porphobilinogen. 2 5-Aminolevulinate <=> Porphobilinogen + 2 H2O (R00036, EC 4.2.1.24). Catalysed by porphobilinogen synthase: hemB (KV397_01570).
5) Porphobilinogen => Hydroxymethylbilane. 4 Porphobilinogen + H2O <=> Hydroxymethylbilane + 4 Ammonia (R00084, EC 2.5.1.61). Catalysed by hydroxymethylbilane synthase: hemC (KV397_01560).
6) Hydroxymethylbilane => Uroporphyrinogen III. Hydroxymethylbilane <=> Uroporphyrinogen III + H2O (R03165, EC 4.2.1.75). Catalysed by uroporphyrinogen-III synthase: KV397_01565, KV397_07880.
7) Uroporphyrinogen III => Coproporphyrinogen III. Uroporphyrinogen III <=> Coproporphyrinogen III + 4 CO2 (R03197, EC 4.1.1.37). Catalysed by uroporphyrinogen decarboxylase: hemE (KV397_01520).
8) Coproporphyrinogen III => Protoporphyrinogen IX. Reaction R03220 or R06895. No gene is listed for this step.
9) Protoporphyrinogen IX => Protoporphyrin. Protoporphyrinogen IX + 3 Oxygen <=> Protoporphyrin + 3 Hydrogen peroxide (R03222, EC 1.3.3.4). Catalysed by protoporphyrinogen/coproporphyrinogen III oxidase: KV397_01535.
10) Protoporphyrin => Heme. Protoporphyrin + Fe2+ <=> Heme + 2 H+ (R00310, EC 4.98.1.1). Catalysed by protoporphyrin/coproporphyrin ferrochelatase: KV397_08465.

## Reaction sequence 7 (genes listed for only part of it)
1) GTP => 2,5-Diamino-6-(5-phospho-D-ribosylamino)pyrimidin-4(3H)-one. GTP + 4 H2O <=> Formate + 2,5-Diamino-6-(5-phospho-D-ribosylamino)pyrimidin-4(3H)-one + 2 Orthophosphate (R00425, EC 3.5.4.25). Catalysed by GTP cyclohydrolase II: KV397_00370; 3,4-dihydroxy 2-butanone 4-phosphate synthase / GTP cyclohydrolase II: ribA (KV397_11325).
2) 2,5-Diamino-6-(5-phospho-D-ribosylamino)pyrimidin-4(3H)-one => 5-Amino-6-(5'-phosphoribosylamino)uracil. 2,5-Diamino-6-(5-phospho-D-ribosylamino)pyrimidin-4(3H)-one + H2O <=> 5-Amino-6-(5'-phosphoribosylamino)uracil + Ammonia (R03459, EC 3.5.4.26). Catalysed by diaminohydroxyphosphoribosylaminopyrimidine deaminase / 5-amino-6-(5-phosphoribosylamino)uracil reductase: ribD (KV397_11315).
3) 5-Amino-6-(5'-phosphoribosylamino)uracil => 5-Amino-6-(5'-phospho-D-ribitylamino)uracil. 5-Amino-6-(5'-phospho-D-ribitylamino)uracil + NADP+ <=> 5-Amino-6-(5'-phosphoribosylamino)uracil + NADPH + H+ (R03458, EC 1.1.1.193). Catalysed by diaminohydroxyphosphoribosylaminopyrimidine deaminase / 5-amino-6-(5-phosphoribosylamino)uracil reductase: ribD.
4) 5-Amino-6-(5'-phospho-D-ribitylamino)uracil => 5-Amino-6-(1-D-ribitylamino)uracil. Reaction R07280. No gene is listed for this step.
5) New starting compound: D-Ribulose 5-phosphate => L-3,4-Dihydroxybutan-2-one 4-phosphate. D-Ribulose 5-phosphate <=> L-3,4-Dihydroxybutan-2-one 4-phosphate + Formate (R07281, EC 4.1.99.12). Catalysed by 3,4-dihydroxy 2-butanone 4-phosphate synthase / GTP cyclohydrolase II: ribA.
6) 5-Amino-6-(1-D-ribitylamino)uracil + L-3,4-Dihydroxybutan-2-one 4-phosphate => 6,7-Dimethyl-8-(D-ribityl)lumazine. 5-Amino-6-(1-D-ribitylamino)uracil + L-3,4-Dihydroxybutan-2-one 4-phosphate <=> 6,7-Dimethyl-8-(D-ribityl)lumazine + 2 H2O + Orthophosphate (R04457, EC 2.5.1.78). Catalysed by 6,7-dimethyl-8-ribityllumazine synthase: ribH (KV397_11330).
7) 6,7-Dimethyl-8-(D-ribityl)lumazine => Riboflavin. 2 6,7-Dimethyl-8-(D-ribityl)lumazine <=> Riboflavin + 5-Amino-6-(1-D-ribitylamino)uracil (R00066, EC 2.5.1.9). Catalysed by riboflavin synthase: KV397_11320.
8) Riboflavin => FMN. ATP + Riboflavin <=> ADP + FMN (R00549, EC 2.7.1.26). Catalysed by riboflavin kinase / FMN adenylyltransferase: KV397_09555.
9) FMN => FAD. ATP + FMN <=> Diphosphate + FAD (R00161, EC 2.7.7.2). Catalysed by riboflavin kinase / FMN adenylyltransferase: KV397_09555.

## Reaction sequence 8 (genes listed for only part of it)
1) L-Glutamyl-tRNA(Glu) => (S)-4-Amino-5-oxopentanoate. Reaction R04109 (KV397_01515), as in step 2 of reaction sequence 6.
2) (S)-4-Amino-5-oxopentanoate => 5-Aminolevulinate. Reaction R02272 (KV397_01575), as in step 3 of reaction sequence 6.
3) 5-Aminolevulinate => Porphobilinogen. Reaction R00036 (hemB), as in step 4 of reaction sequence 6.
4) Porphobilinogen => Hydroxymethylbilane. Reaction R00084 (hemC), as in step 5 of reaction sequence 6.
5) Hydroxymethylbilane => Uroporphyrinogen III. Reaction R03165 (KV397_01565, KV397_07880), as in step 6 of reaction sequence 6.
6) Uroporphyrinogen III => Coproporphyrinogen III. Reaction R03197 (hemE), as in step 7 of reaction sequence 6.
7) Coproporphyrinogen III => Coproporphyrin III. Coproporphyrinogen III + 3 Oxygen <=> Coproporphyrin III + 3 Hydrogen peroxide (R04178, EC 1.3.3.15). Catalysed by protoporphyrinogen/coproporphyrinogen III oxidase: KV397_01535.
8) Coproporphyrin III => Fe-coproporphyrin III. Fe-coproporphyrin III + 2 H+ <=> Coproporphyrin III + Fe2+ (R11329, EC 4.99.1.9). Catalysed by protoporphyrin/coproporphyrin ferrochelatase: KV397_08465.
9) Fe-coproporphyrin III => Heme. Reaction R11522. No gene is listed for this step.

## Reaction sequence 9 (genes listed for only part of it)
1) GTP => 2,5-Diamino-6-(5-phospho-D-ribosylamino)pyrimidin-4(3H)-one. Reaction R00425 (KV397_00370, ribA), as in step 1 of reaction sequence 7.
2) 2,5-Diamino-6-(5-phospho-D-ribosylamino)pyrimidin-4(3H)-one => Dihydroneopterin phosphate. Reaction R11072. No gene is listed for this step.
3) Dihydroneopterin phosphate => 7,8-Dihydroneopterin. Reaction R04621. No gene is listed for this step.
4) 7,8-Dihydroneopterin => 6-(Hydroxymethyl)-7,8-dihydropterin. 7,8-Dihydroneopterin <=> Glycolaldehyde + 6-(Hydroxymethyl)-7,8-dihydropterin (R03504, EC 4.1.2.25). Catalysed by 7,8-dihydroneopterin aldolase/epimerase/oxygenase: folB (KV397_14095).
5) 6-(Hydroxymethyl)-7,8-dihydropterin => 6-Hydroxymethyl-7,8-dihydropterin diphosphate. ATP + 6-(Hydroxymethyl)-7,8-dihydropterin <=> AMP + 6-Hydroxymethyl-7,8-dihydropterin diphosphate (R03503, EC 2.7.6.3). Catalysed by 2-amino-4-hydroxy-6-hydroxymethyldihydropteridine diphosphokinase: folK (KV397_14090).
6) From the product of step 4: 6-(Hydroxymethyl)-7,8-dihydropterin => Dihydropteroate. 6-(Hydroxymethyl)-7,8-dihydropterin + 4-Aminobenzoate <=> Dihydropteroate + H2O (R03066, EC 2.5.1.15). Catalysed by dihydropteroate synthase: folP (KV397_14100).
7) From the product of step 5: 6-Hydroxymethyl-7,8-dihydropterin diphosphate => Dihydropteroate. 6-Hydroxymethyl-7,8-dihydropterin diphosphate + 4-Aminobenzoate <=> Diphosphate + Dihydropteroate (R03067, EC 2.5.1.15). Catalysed by dihydropteroate synthase: folP.
8) Dihydropteroate => Dihydrofolate. ATP + Dihydropteroate + L-Glutamate <=> ADP + Orthophosphate + Dihydrofolate (R02237, EC 6.3.2.12, 6.3.2.17). Catalysed by dihydrofolate synthase / folylpolyglutamate synthase: KV397_06680.
9) Dihydrofolate <=> Tetrahydrofolate. Tetrahydrofolate + NAD+ <=> Dihydrofolate + NADH + H+ (R00936, EC 1.5.1.3). Catalysed by dihydrofolate reductase: KV397_09365. Alternatively: Tetrahydrofolate + NADP+ <=> Dihydrofolate + NADPH + H+ (R00939, EC 1.5.1.3). Catalysed by dihydrofolate reductase: KV397_09365.

## Reaction sequence 10
1) L-Glutamine => Carbamoyl phosphate. 2 ATP + L-Glutamine + HCO3- + H2O <=> 2 ADP + Orthophosphate + L-Glutamate + Carbamoyl phosphate (R00575, EC 6.3.5.5). Catalysed by carbamoyl-phosphate synthase large subunit: carB (KV397_07990), KV397_12370; carbamoyl-phosphate synthase small subunit: carA (KV397_07985).
2) Carbamoyl phosphate => N-Carbamoyl-L-aspartate. Carbamoyl phosphate + L-Aspartate <=> Orthophosphate + N-Carbamoyl-L-aspartate (R01397, EC 2.1.3.2). Catalysed by aspartate carbamoyltransferase catalytic subunit: KV397_07970.
3) N-Carbamoyl-L-aspartate => (S)-Dihydroorotate. (S)-Dihydroorotate + H2O <=> N-Carbamoyl-L-aspartate (R01993, EC 3.5.2.3). Catalysed by dihydroorotase: KV397_07975, KV397_17250.
4) (S)-Dihydroorotate => Orotate. (S)-Dihydroorotate + Quinone <=> Orotate + Hydroquinone (R01868, EC 1.3.5.2). Catalysed by dihydroorotate dehydrogenase: KV397_06340.
5) Orotate + 5-Phospho-alpha-D-ribose 1-diphosphate => Orotidine 5'-phosphate. Orotidine 5'-phosphate + Diphosphate <=> Orotate + 5-Phospho-alpha-D-ribose 1-diphosphate (R01870, EC 2.4.2.10). Catalysed by orotate phosphoribosyltransferase: pyrE (KV397_01270).
6) Orotidine 5'-phosphate => UMP. Orotidine 5'-phosphate <=> UMP + CO2 (R00965, EC 4.1.1.23). Catalysed by orotidine-5'-phosphate decarboxylase: pyrF (KV397_07995).

## Reaction sequence 11 (genes listed for only part of it)
1) Chorismate <=> Isochorismate. Reaction R01717. No gene is listed for this step.
2) Isochorismate => 2-Succinyl-5-enolpyruvyl-6-hydroxy-3-cyclohexene-1-carboxylate. Isochorismate + 2-Oxoglutarate <=> 2-Succinyl-5-enolpyruvyl-6-hydroxy-3-cyclohexene-1-carboxylate + CO2 (R08165, EC 2.2.1.9). Catalysed by 2-succinyl-5-enolpyruvyl-6-hydroxy-3-cyclohexene-1-carboxylate synthase: menD (KV397_03375).
3) 2-Succinyl-5-enolpyruvyl-6-hydroxy-3-cyclohexene-1-carboxylate => (1R,6R)-6-Hydroxy-2-succinylcyclohexa-2,4-diene-1-carboxylate. Reaction R08166. No gene is listed for this step.
4) (1R,6R)-6-Hydroxy-2-succinylcyclohexa-2,4-diene-1-carboxylate => 2-Succinylbenzoate. 2-Succinylbenzoate + H2O <=> (1R,6R)-6-Hydroxy-2-succinylcyclohexa-2,4-diene-1-carboxylate (R04031, EC 4.2.1.113). Catalysed by o-succinylbenzoate synthase: KV397_13100.
5) 2-Succinylbenzoate => 2-Succinylbenzoyl-CoA. ATP + 2-Succinylbenzoate + CoA <=> AMP + Diphosphate + 2-Succinylbenzoyl-CoA (R04030, EC 6.2.1.26). Catalysed by o-succinylbenzoate---CoA ligase: KV397_13080.
6) 2-Succinylbenzoyl-CoA => 1,4-Dihydroxy-2-naphthoyl-CoA. 2-Succinylbenzoyl-CoA <=> 1,4-Dihydroxy-2-naphthoyl-CoA + H2O (R07263, EC 4.1.3.36). Catalysed by naphthoate synthase: KV397_13085.
7) 1,4-Dihydroxy-2-naphthoyl-CoA => 1,4-Dihydroxy-2-naphthoate. Reaction R07262. No gene is listed for this step.
8) 1,4-Dihydroxy-2-naphthoate + all-trans-Polyprenyl diphosphate => Demethylmenaquinol. all-trans-Polyprenyl diphosphate + 1,4-Dihydroxy-2-naphthoate <=> Demethylmenaquinol + Diphosphate + CO2 (R10757, EC 2.5.1.74). Catalysed by 1,4-dihydroxy-2-naphthoate polyprenyltransferase: KV397_03260.
9) Demethylmenaquinol => Menaquinol. Demethylmenaquinol + S-Adenosyl-L-methionine <=> Menaquinol + S-Adenosyl-L-homocysteine (R09736, EC 2.1.1.163). Catalysed by demethylmenaquinone methyltransferase / 2-methoxy-6-polyprenyl-1,4-benzoquinol methylase: KV397_03395.

## Reaction sequence 12 (genes listed for only part of it)
1) L-Tryptophan => L-Formylkynurenine. L-Tryptophan + Oxygen <=> L-Formylkynurenine (R00678, EC 1.13.11.11). Catalysed by tryptophan 2,3-dioxygenase: KV397_02925.
2) L-Formylkynurenine => L-Kynurenine. Reaction R01959. No gene is listed for this step.
3) L-Kynurenine => 3-Hydroxy-L-kynurenine. Reaction R01960. No gene is listed for this step.
4) 3-Hydroxy-L-kynurenine => 3-Hydroxyanthranilate. 3-Hydroxy-L-kynurenine + H2O <=> 3-Hydroxyanthranilate + L-Alanine (R02668, EC 3.7.1.3). Catalysed by kynureninase: KV397_02915, kynU (KV397_17115).
5) 3-Hydroxyanthranilate => 2-Amino-3-carboxymuconate semialdehyde. 3-Hydroxyanthranilate + Oxygen <=> 2-Amino-3-carboxymuconate semialdehyde (R02665, EC 1.13.11.6). Catalysed by 3-hydroxyanthranilate 3,4-dioxygenase: KV397_17125.
6) 2-Amino-3-carboxymuconate semialdehyde => Quinolinate. Quinolinate + H2O <=> 2-Amino-3-carboxymuconate semialdehyde (R04293). Non-enzymatic.
7) Quinolinate => Nicotinate D-ribonucleotide. Reaction R03348 (nadC), as in step 3 of reaction sequence 2.
8) Nicotinate D-ribonucleotide => Deamino-NAD+. Reaction R03005 (nadD), as in step 4 of reaction sequence 2.
9) Deamino-NAD+ => NAD+. Reaction R00189 (nadE), as in step 5 of reaction sequence 2.

## Reaction sequence 13 (genes listed for only part of it)
1) GTP => (8S)-3',8-Cyclo-7,8-dihydroguanosine 5'-triphosphate. GTP + S-Adenosyl-L-methionine + Reduced acceptor <=> (8S)-3',8-Cyclo-7,8-dihydroguanosine 5'-triphosphate + 5'-Deoxyadenosine + L-Methionine + Acceptor (R09394, EC 4.1.99.22). Catalysed by GTP 3',8-cyclase: moaA (KV397_15120).
2) (8S)-3',8-Cyclo-7,8-dihydroguanosine 5'-triphosphate => Precursor Z. (8S)-3',8-Cyclo-7,8-dihydroguanosine 5'-triphosphate + H2O <=> Precursor Z + Diphosphate (R11372, EC 4.6.1.17). Catalysed by cyclic pyranopterin monophosphate synthase: moaC (KV397_15155).
3) Precursor Z => Molybdopterin. Precursor Z + 2 Thiocarboxy-[sulfur-carrier protein] <=> Molybdopterin + 2 Sulfur-carrier protein (R09395, EC 2.8.1.12). Catalysed by molybdopterin synthase catalytic subunit: KV397_15165.
4) Molybdopterin => Adenylated molybdopterin. Reaction R09726. No gene is listed for this step.
5) Adenylated molybdopterin => Molybdoenzyme molybdenum cofactor. Adenylated molybdopterin + Molybdate <=> Molybdoenzyme molybdenum cofactor + AMP + H2O (R09735, EC 2.10.1.1). Catalysed by molybdopterin molybdotransferase: KV397_15150.

## Reaction sequence 14 (genes listed for only part of it)
1) Tetrahydrofolate => 5,10-Methylenetetrahydrofolate. 5,10-Methylenetetrahydrofolate + Glycine + H2O <=> Tetrahydrofolate + L-Serine (R00945, EC 2.1.2.1). Catalysed by glycine hydroxymethyltransferase: KV397_11955.
2) 5,10-Methylenetetrahydrofolate <=> 5,10-Methenyltetrahydrofolate. 5,10-Methylenetetrahydrofolate + NADP+ <=> 5,10-Methenyltetrahydrofolate + NADPH (R01220, EC 1.5.1.5). Catalysed by methylenetetrahydrofolate dehydrogenase (NADP+) / methenyltetrahydrofolate cyclohydrolase: KV397_11950.
3) 5,10-Methenyltetrahydrofolate <=> 10-Formyltetrahydrofolate. 5,10-Methenyltetrahydrofolate + H2O <=> 10-Formyltetrahydrofolate + H+ (R01655, EC 3.5.4.9). Catalysed by methylenetetrahydrofolate dehydrogenase (NADP+) / methenyltetrahydrofolate cyclohydrolase: KV397_11950.
4) 10-Formyltetrahydrofolate => Tetrahydrofolate. Reaction R00943. No gene is listed for this step.

## Reaction sequence 15 (genes listed for only part of it)
1) L-Valine <=> 3-Methyl-2-oxobutanoic acid. L-Valine + 2-Oxoglutarate <=> 3-Methyl-2-oxobutanoic acid + L-Glutamate (R01214, EC 2.6.1.42). Catalysed by branched-chain amino acid aminotransferase: KV397_09070.
2) 3-Methyl-2-oxobutanoic acid => 2-Dehydropantoate. 5,10-Methylenetetrahydrofolate + 3-Methyl-2-oxobutanoic acid + H2O <=> Tetrahydrofolate + 2-Dehydropantoate (R01226, EC 2.1.2.11). Catalysed by 3-methyl-2-oxobutanoate hydroxymethyltransferase: panB (KV397_15610).
3) 2-Dehydropantoate => (R)-Pantoate. Reaction R02472. No gene is listed for this step.
4) New starting compound: L-Aspartate => beta-Alanine. Reaction R00489. No gene is listed for this step.
5) (R)-Pantoate + beta-Alanine => Pantothenate. ATP + (R)-Pantoate + beta-Alanine <=> AMP + Diphosphate + Pantothenate (R02473, EC 6.3.2.1). Catalysed by pantoate--beta-alanine ligase: panC (KV397_15615).

## Further reactions
  Malonyl-[acp] methyl ester => 3-Ketoglutaryl-[acp] methyl ester. Malonyl-[acp] methyl ester + Malonyl-[acyl-carrier protein] <=> 3-Ketoglutaryl-[acp] methyl ester + CO2 + Acyl-carrier protein (R10115, EC 2.3.1.179). Catalysed by 3-oxoacyl-[acyl-carrier-protein] synthase II: KV397_07345.
  3-Ketoglutaryl-[acp] methyl ester => 3-Hydroxyglutaryl-[acp] methyl ester. 3-Ketoglutaryl-[acp] methyl ester + NADPH + H+ <=> 3-Hydroxyglutaryl-[acp] methyl ester + NADP+ (R10116, EC 1.1.1.100). Catalysed by 3-oxoacyl-[acyl-carrier protein] reductase: KV397_07275, KV397_11550.
  Glutaryl-[acp] methyl ester => 3-Ketopimeloyl-[acp] methyl ester. Glutaryl-[acp] methyl ester + Malonyl-[acyl-carrier protein] <=> 3-Ketopimeloyl-[acp] methyl ester + CO2 + Acyl-carrier protein (R10119, EC 2.3.1.179). Catalysed by 3-oxoacyl-[acyl-carrier-protein] synthase II: KV397_07345.
  3-Ketopimeloyl-[acp] methyl ester => 3-Hydroxypimeloyl-[acp] methyl ester. 3-Ketopimeloyl-[acp] methyl ester + NADPH + H+ <=> 3-Hydroxypimeloyl-[acp] methyl ester + NADP+ (R10120, EC 1.1.1.100). Catalysed by 3-oxoacyl-[acyl-carrier protein] reductase: KV397_07275, KV397_11550.
  4-Amino-2-methyl-5-(phosphooxymethyl)pyrimidine => 4-Amino-5-hydroxymethyl-2-methylpyrimidine diphosphate. ATP + 4-Amino-2-methyl-5-(phosphooxymethyl)pyrimidine <=> ADP + 4-Amino-5-hydroxymethyl-2-methylpyrimidine diphosphate (R04509, EC 2.7.4.7). Catalysed by hydroxymethylpyrimidine kinase / phosphomethylpyrimidine kinase / thiamine-phosphate diphosphorylase: KV397_05705.
  4-Amino-5-hydroxymethyl-2-methylpyrimidine diphosphate + 2-(2-Carboxy-4-methylthiazol-5-yl)ethyl phosphate => Thiamin monophosphate. 4-Amino-5-hydroxymethyl-2-methylpyrimidine diphosphate + 2-(2-Carboxy-4-methylthiazol-5-yl)ethyl phosphate <=> Thiamin monophosphate + Diphosphate + CO2 (R10712, EC 2.5.1.3). Catalysed by hydroxymethylpyrimidine kinase / phosphomethylpyrimidine kinase / thiamine-phosphate diphosphorylase: KV397_05705.
  Thiamin monophosphate => Thiamin diphosphate. ATP + Thiamin monophosphate <=> ADP + Thiamin diphosphate (R00617, EC 2.7.4.16). Catalysed by thiamine-monophosphate kinase: thiL (KV397_08910).
  2-Methoxy-6-all-trans-polyprenyl-1,4-benzoquinol => 5-Methoxy-2-methyl-3-(all-trans-polyprenyl)benzene-1,4-diol. S-Adenosyl-L-methionine + 2-Methoxy-6-all-trans-polyprenyl-1,4-benzoquinol <=> S-Adenosyl-L-homocysteine + 5-Methoxy-2-methyl-3-(all-trans-polyprenyl)benzene-1,4-diol (R09737, EC 2.1.1.201). Catalysed by demethylmenaquinone methyltransferase / 2-methoxy-6-polyprenyl-1,4-benzoquinol methylase: KV397_03395.
  D-Fructose 6-phosphate => D-Mannose 6-phosphate. D-Mannose 6-phosphate <=> D-Fructose 6-phosphate (R00772, EC 5.3.1.8). Catalysed by mannose-6-phosphate isomerase: manA (KV397_10385), KV397_12285.
  D-Glucose 1-phosphate => UDP-glucose. UTP + D-Glucose 1-phosphate <=> Diphosphate + UDP-glucose (R00289, EC 2.7.7.9). Catalysed by UTP--glucose-1-phosphate uridylyltransferase: galU (KV397_04700).
  UDP-glucose => UDP-glucuronate. UDP-glucose + H2O + 2 NAD+ <=> UDP-glucuronate + 2 NADH + 2 H+ (R00286, EC 1.1.1.22). Catalysed by UDPglucose 6-dehydrogenase: KV397_09415.
  2-Oxo-3-hydroxy-4-phosphobutanoate <=> O-Phospho-4-hydroxy-L-threonine. O-Phospho-4-hydroxy-L-threonine + 2-Oxoglutarate <=> 2-Oxo-3-hydroxy-4-phosphobutanoate + L-Glutamate (R05085, EC 2.6.1.52). Catalysed by phosphoserine aminotransferase: serC (KV397_04590).
  Pyridoxine phosphate => Pyridoxal phosphate. Pyridoxine phosphate + Oxygen <=> Hydrogen peroxide + Pyridoxal phosphate (R00278, EC 1.4.3.5). Catalysed by pyridoxamine 5'-phosphate oxidase: KV397_07245.
  (2S)-2-Phospholactate => (2S)-Lactyl-2-diphospho-5'-guanosine. (2S)-2-Phospholactate + GTP <=> (2S)-Lactyl-2-diphospho-5'-guanosine + Diphosphate (R09397, EC 2.7.7.68). Catalysed by 2-phospho-L-lactate/phosphoenolpyruvate guanylyltransferase: cofC (KV397_17205).
  (2S)-Lactyl-2-diphospho-5'-guanosine + 7,8-Didemethyl-8-hydroxy-5-deazariboflavin => Coenzyme F420-0. 7,8-Didemethyl-8-hydroxy-5-deazariboflavin + (2S)-Lactyl-2-diphospho-5'-guanosine <=> Coenzyme F420-0 + GMP (R09398, EC 2.7.8.28). Catalysed by LPPG:FO 2-phospho-L-lactate transferase: cofD (KV397_17210).
  (2R)-O-Phospho-3-sulfolactate => (2R)-3-Sulfolactate. (2R)-O-Phospho-3-sulfolactate + H2O <=> (2R)-3-Sulfolactate + Orthophosphate (R05789, EC 3.1.3.71). Catalysed by 2-phosphosulfolactate phosphatase: KV397_13050.
  3-Aminopropanal => beta-Alanine. 3-Aminopropanal + NAD+ + H2O <=> beta-Alanine + NADH + H+ (R00904, EC 1.2.1.3). Catalysed by aldehyde dehydrogenase (NAD+): KV397_06595, KV397_16505.
  D-Ribose 5-phosphate + D-Glyceraldehyde 3-phosphate + L-Glutamine => Pyridoxal phosphate. D-Ribose 5-phosphate + D-Glyceraldehyde 3-phosphate + L-Glutamine <=> Pyridoxal phosphate + L-Glutamate + 3 H2O + Orthophosphate (R10089, EC 4.3.3.6). Catalysed by pyridoxal 5'-phosphate synthase pdxS subunit: pdxS (KV397_07805); pyridoxal 5'-phosphate synthase pdxT subunit: pdxT (KV397_07810).
  Chorismate => 4-Amino-4-deoxychorismate. Chorismate + L-Glutamine <=> 4-Amino-4-deoxychorismate + L-Glutamate (R01716, EC 2.6.1.85). Catalysed by para-aminobenzoate synthetase component II: KV397_16595; para-aminobenzoate synthetase: KV397_06865.
  4-Amino-4-deoxychorismate => 4-Aminobenzoate. 4-Amino-4-deoxychorismate <=> 4-Aminobenzoate + Pyruvate (R05553, EC 4.1.3.38). Catalysed by 4-amino-4-deoxychorismate lyase: KV397_04300.
  Phylloquinone => Phylloquinol. Phylloquinone + NADH + H+ <=> Phylloquinol + NAD+ (R03816, EC 1.6.5.2). Catalysed by NAD(P)H dehydrogenase (quinone): KV397_12820.
  Heme => Heme O. Heme + H2O + trans,trans-Farnesyl diphosphate <=> Heme O + Diphosphate (R07411, EC 2.5.1.141). Catalysed by heme o synthase: KV397_07160.
  Heme O => Heme A. Heme O + H2O + 2 Acceptor <=> Heme A + 2 Reduced acceptor (R07412, EC 1.17.99.9). Catalysed by heme a synthase: KV397_07170.
  GTP => 7,8-Dihydroneopterin 3'-triphosphate. GTP + H2O <=> 7,8-Dihydroneopterin 3'-triphosphate + Formate (R00424, EC 3.5.4.16). Catalysed by GTP cyclohydrolase IA: KV397_14105.
  4-Methyl-5-(2-phosphooxyethyl)thiazole + 4-Amino-5-hydroxymethyl-2-methylpyrimidine diphosphate => Thiamin monophosphate. 4-Amino-5-hydroxymethyl-2-methylpyrimidine diphosphate + 4-Methyl-5-(2-phosphooxyethyl)thiazole <=> Diphosphate + Thiamin monophosphate (R03223, EC 2.5.1.3). Catalysed by hydroxymethylpyrimidine kinase / phosphomethylpyrimidine kinase / thiamine-phosphate diphosphorylase: KV397_05705.
  Menaquinone => Menaquinol. Menaquinone + H+ + NADH <=> Menaquinol + NAD+ (R02964, EC 1.6.5.2). Catalysed by NAD(P)H dehydrogenase (quinone): KV397_12820.
  NAD+ => NADP+. ATP + NAD+ <=> ADP + NADP+ (R00104, EC 2.7.1.23). Catalysed by NAD+ kinase: KV397_05820.
  Dihydrofolate <=> Folate. Dihydrofolate + NAD+ <=> Folate + NADH + H+ (R02235, EC 1.5.1.3). Catalysed by dihydrofolate reductase: KV397_09365.
  Folate => Tetrahydrofolate. Tetrahydrofolate + 2 NAD+ <=> Folate + 2 NADH + 2 H+ (R00937, EC 1.5.1.3). Catalysed by dihydrofolate reductase: KV397_09365.
  Tetrahydrofolate <=> THF-L-glutamate. ATP + Tetrahydrofolate + L-Glutamate <=> ADP + Orthophosphate + THF-L-glutamate (R00942, EC 6.3.2.17). Catalysed by dihydrofolate synthase / folylpolyglutamate synthase: KV397_06680.
  Folate => Tetrahydrofolate. Tetrahydrofolate + 2 NADP+ <=> Folate + 2 NADPH + 2 H+ (R00940, EC 1.5.1.3). Catalysed by dihydrofolate reductase: KV397_09365.
  Dihydrofolate <=> Folate. Dihydrofolate + NADP+ <=> Folate + NADPH + H+ (R02236, EC 1.5.1.3). Catalysed by dihydrofolate reductase: KV397_09365.
  4-Amino-5-hydroxymethyl-2-methylpyrimidine => 4-Amino-2-methyl-5-(phosphooxymethyl)pyrimidine. ATP + 4-Amino-5-hydroxymethyl-2-methylpyrimidine <=> ADP + 4-Amino-2-methyl-5-(phosphooxymethyl)pyrimidine (R03471, EC 2.7.1.49). Catalysed by hydroxymethylpyrimidine kinase / phosphomethylpyrimidine kinase / thiamine-phosphate diphosphorylase: KV397_05705.
  5-(2-Hydroxyethyl)-4-methylthiazole => 4-Methyl-5-(2-phosphooxyethyl)thiazole. ATP + 5-(2-Hydroxyethyl)-4-methylthiazole <=> ADP + 4-Methyl-5-(2-phosphooxyethyl)thiazole (R04448, EC 2.7.1.50). Catalysed by hydroxyethylthiazole kinase: thiM (KV397_05700).
  Enzyme N6-(dihydrolipoyl)lysine <=> Enzyme N6-(lipoyl)lysine. Enzyme N6-(dihydrolipoyl)lysine + NAD+ <=> Enzyme N6-(lipoyl)lysine + NADH + H+ (R07618, EC 1.8.1.4). Catalysed by dihydrolipoyl dehydrogenase: lpdA (KV397_06140), lpdA (KV397_07505).
  Pyridoxal <=> Pyridoxal phosphate. ATP + Pyridoxal <=> ADP + Pyridoxal phosphate (R00174, EC 2.7.1.35). Catalysed by pyridoxine kinase: pdxY (KV397_07795).
  L-Methionine => S-Adenosyl-L-methionine. Orthophosphate + Diphosphate + S-Adenosyl-L-methionine <=> ATP + L-Methionine + H2O (R00177, EC 2.5.1.6). Catalysed by S-adenosylmethionine synthetase: metK (KV397_08010).
  Nicotinamide => Nicotinate. Nicotinamide + H2O <=> Nicotinate + Ammonia (R01268, EC 3.5.1.19). Catalysed by nicotinamidase/pyrazinamidase: KV397_04245.
  Nicotinate => Nicotinate D-ribonucleotide. Nicotinate D-ribonucleotide + Diphosphate + ADP + Orthophosphate <=> Nicotinate + 5-Phospho-alpha-D-ribose 1-diphosphate + ATP + H2O + H+ (R01724, EC 6.3.4.21). Catalysed by nicotinate phosphoribosyltransferase: KV397_05415.
  Pyridoxine <=> Pyridoxine phosphate. ATP + Pyridoxine <=> ADP + Pyridoxine phosphate (R01909, EC 2.7.1.35). Catalysed by pyridoxine kinase: pdxY.
  L-Cysteine => [Enzyme]-S-sulfanylcysteine. [Enzyme]-cysteine + L-Cysteine <=> [Enzyme]-S-sulfanylcysteine + L-Alanine (R07460, EC 2.8.1.7). Catalysed by cysteine desulfurase: KV397_08625, KV397_10935.
  Octanoic acid => [Lipoyl-carrier protein E2]-N6-octanoyl-L-lysine. ATP + Octanoic acid + Lipoyl-carrier protein E2 <=> [Lipoyl-carrier protein E2]-N6-octanoyl-L-lysine + AMP + Diphosphate (R12429, EC 6.3.1.20). Catalysed by lipoate---protein ligase: KV397_02110.
  7,8-Dihydrobiopterin => Tetrahydrobiopterin. Tetrahydrobiopterin + NADP+ <=> 7,8-Dihydrobiopterin + NADPH + H+ (R11765, EC 1.5.1.3). Catalysed by dihydrofolate reductase: KV397_09365.
  THF-polyglutamate <=> THF-polyglutamate. ATP + THF-polyglutamate(n) + L-Glutamate <=> ADP + Orthophosphate + THF-polyglutamate(n+1) (R04241, EC 6.3.2.17). Catalysed by dihydrofolate synthase / folylpolyglutamate synthase: KV397_06680.

The pathway described above: Biosynthesis of cofactors - Microbacterium aurugineum
KEGG pathway maug01240
Class: Pathway map

## Modules complete in this genome
  Adenine ribonucleotide biosynthesis, IMP => ADP,ATP (M00049)
  Pyrimidine ribonucleotide biosynthesis, UMP => UDP/UTP,CDP/CTP (M00052)
  NAD biosynthesis, aspartate => quinolinate => NAD (M00115)
  Coenzyme A biosynthesis, pantothenate => CoA (M00120)
  Lipoic acid biosynthesis, plants and bacteria, octanoyl-ACP => dihydrolipoyl-E2/H (M00881)
  Pyridoxal phosphate biosynthesis, R5P + glyceraldehyde-3P + glutamine => pyridoxal-P (M00916)
